AGORA2 Actinomyces massiliensis 4401292: Valine, leucine, and isoleucine metabolism
Organism: Actinomyces massiliensis 4401292
22 reactions and 11 genes.

- (R)-2,3-Dihydroxy-3-methylpentanoate + NADP+ <-> (R)-3-Hydroxy-3-methyl-2-oxopentanoate + H+ + NADPH in the cytosol. (R)-2,3-Dihydroxy-3-methylpentanoate:NADP+ oxidoreductase (EC 1.1.1.86), encoded by W5W_RS0111650.
- (S)-2-Aceto-2-hydroxybutanoate <-> (R)-3-Hydroxy-3-methyl-2-oxopentanoate in the cytosol. (S)-2-Aceto-2-hydroxybutanoate isomerase (EC 1.1.1.86, 5.4.99.3), encoded by W5W_RS0111650.
- dihydrolipoamide + Isovaleryl-CoA <-> S-(2-Methylbutanoyl)-dihydrolipoamide + CoA in the cytosol. 3-methylbutanoyl-CoA:enzyme N6-(dihydrolipoyl)lysine (EC 2.3.1.168), encoded by W5W_RS0109145.
- 2-methylbutanoyl-CoA(4-) + dihydrolipoamide <-> S-(2-Methylbutanoyl)-dihydrolipoamide + CoA in the cytosol. (S)-2-methylbutanoyl-CoA:enzyme N6-(dihydrolipoyl)lysine S-(2-methylbutanoyl)transferase (EC 2.3.1.168), encoded by W5W_RS0109145.
- (R)-2,3-Dihydroxy-3-methylbutanoate -> 3-methyl-2-oxobutanoate + H2O in the cytosol. dihydroxy-acid dehydratase (2,3-dihydroxy-3-methylbutanoate) (EC 4.2.1.9), encoded by W5W_RS0111915.
- 3-Carboxy-3-hydroxy-4-methylpentanoate + CoA + H+ <-> 3-methyl-2-oxobutanoate + Acetyl-CoA + H2O in the cytosol. 3-methyl-2-oxobutanoate synthase (EC 2.3.3.13, 4.1.3.12), encoded by W5W_RS0110760.
- 2-Oxoglutarate + L-valine <-> 3-methyl-2-oxobutanoate + L-glutamate in the cytosol. Valine Transaminase (EC 2.6.1.42, 2.6.1.6), encoded by W5W_RS0111640.
- 2-Oxoglutarate + L-isoleucine <-> 3-methyl-2-oxopentanoate + L-glutamate in the cytosol. Isoleucine Transaminase (EC 2.6.1.42), encoded by W5W_RS0111640.
- 3-methyl-2-oxopentanoate + CoA + NAD+ -> 2-methylbutanoyl-CoA(4-) + CO2 + NADH in the cytosol. 2-oxoisovalerate dehydrogenase (acylating; 3-methyl-2-oxopentanoate) (EC 1.2.1.25), no gene assigned.
- 2-Oxoglutarate + L-leucine <-> 4-methyl-2-oxopentanoate + L-glutamate in the cytosol. Leucine Transaminase (EC 2.6.1.42, 2.6.1.6, 2.6.1.67), encoded by W5W_RS0111640.
- (R)-2,3-Dihydroxy-3-methylpentanoate -> 3-methyl-2-oxopentanoate + H2O in the cytosol. Dihydroxy-acid dehydratase (2,3-dihydroxy-3-methylpentanoate) (EC 4.2.1.9), encoded by W5W_RS0111915.
- dihydrolipoamide + isobutyryl-CoA(4-) <-> S-(2-Methylpropanoyl)-dihydrolipoamide + CoA in the cytosol. 2-methylpropanoyl-coa[c]:enzyme N6-(dihydrolipoyl)lysine (EC 2.3.1.168), encoded by W5W_RS0109145.
- 3-Carboxy-2-hydroxy-4-methylpentanoate + NAD+ <-> 3-Carboxy-4-methyl-2-oxopentanoate + H+ + NADH in the cytosol. 3-isopropylmalate dehydrogenase (EC 1.1.1.85), encoded by W5W_RS0111645.
- 3-Carboxy-2-hydroxy-4-methylpentanoate <-> 2-Isopropylmaleate + H2O in the cytosol. 3-isopropylmalate dehydratase (EC 4.2.1.33), encoded by W5W_RS0111110 or W5W_RS0111115 or (W5W_RS0111110 and W5W_RS0111115).
- 2-Isopropylmaleate + H2O <-> 3-Carboxy-3-hydroxy-4-methylpentanoate in the cytosol. 2-isopropylmalate hydratase (EC 4.2.1.33), encoded by W5W_RS0111110 or W5W_RS0111115 or (W5W_RS0111115 and W5W_RS0111110).
- (R)-2,3-Dihydroxy-3-methylbutanoate + NADP+ <-> (S)-2-Acetolactate + H+ + NADPH in the cytosol. ketol-acid reductoisomerase (2,3-dihydroxy-3-methylbutanoate) (EC 1.1.1.86), encoded by W5W_RS0111650.
- (S)-2-Acetolactate + Thiamine diphosphate <-> Hydroxy ethyl Thiamin diphosphate + Pyruvate in the cytosol. 2-Acetolactate pyruvate-lyase (carboxylating) (EC 2.2.1.6), encoded by W5W_RS0111660 and W5W_RS0111655.
- 2-Oxobutanoate + Hydroxy ethyl Thiamin diphosphate <-> (S)-2-Aceto-2-hydroxybutanoate + Thiamine diphosphate in the cytosol. (S)-2-Aceto-2-hydroxybutanoate pyruvate-lyase (carboxylating) (EC 2.2.1.6), encoded by W5W_RS0111655 and W5W_RS0111660.
- H+ + Pyruvate + Thiamine diphosphate -> CO2 + Hydroxy ethyl Thiamin diphosphate in the cytosol. pyruvatethiamin diphosphate acetaldehydetransferase (EC 2.2.1.6), encoded by (W5W_RS0111655 and W5W_RS0111660) or W5W_RS0108855.
- S-Acetyldihydrolipoamide + Thiamine diphosphate -> Hydroxy ethyl Thiamin diphosphate + lipoamide in the cytosol. Lipoamide synthase (EC 1.2.4.1), encoded by W5W_RS0108855.
- (S)-2-Acetolactate <-> 2-Oxo-3-hydroxyisovalerate in the cytosol. (S)-2-Acetolactate isomerase (EC 5.4.99.3, 1.1.1.86), encoded by W5W_RS0111650.
- (R)-2,3-Dihydroxy-3-methylbutanoate + NADP+ <-> 2-Oxo-3-hydroxyisovalerate + H+ + NADPH in the cytosol. ketol-acid reductoisomerase (2,3-dihydroxy-3-methylbutanoate) (EC 1.1.1.86), encoded by W5W_RS0111650.